Ubiquinone and other terpenoid-quinone biosynthesis in an organism or community that the file does not name
Subsystem of MEint283_SEED_model (joshamilton/Hamilton_acI_2017), a genome-scale metabolic model of an organism or community that the file does not name. It holds 4 reactions and 4 genes.
The model file names no subsystems; reactions are grouped by the subsystem or pathway that their identifiers have in BiGG, VMH, KEGG or MetaCyc, so a group may be only a fragment of its pathway.

1. L-Tyrosine:2-oxoglutarate aminotransferase (rxn00527_c0), EC 2.6.1.5
   2-Oxoglutarate + L-Tyrosine ⇌ p-hydroxyphenylpyruvate + L-Glutamate  (cytosol_0)
   Genes: MEint283_CDS_1390 and unknown gene

2. O-succinylbenzoate-CoA synthase (rxn02832_c0), EC 4.2.1.-
   SHCHC → Succinylbenzoate + H2O  (cytosol_0)
   Genes: MEint283_CDS_1443

3. O-Succinylbenzoate:CoA ligase (AMP-forming) (rxn02831_c0), EC 6.2.1.26
   Succinylbenzoate + H+ + ATP + CoA → AMP + Succinylbenzoyl-CoA + PPi  (cytosol_0)
   Genes: MEint283_CDS_1445

4. rxn05024 (rxn05024_c0), EC 4.1.3.36
   H+ + Succinylbenzoyl-CoA → H2O + 1,4-Dihydroxy-2-naphthoyl-CoA  (cytosol_0)
   Genes: MEint283_CDS_1444